A KEGG organism pathway
Organism: Bradyrhizobium sp. C-145 (Prokaryotes > Bacteria > Alphaproteobacteria > Bradyrhizobium) (part 8 of 10)
Projected from a reference pathway through KEGG orthologs, so not all of it need apply to this organism.

[Further reactions]
- Folate <=> Tetrahydrofolate. Tetrahydrofolate + 2 NAD+ <=> Folate + 2 NADH + 2 H+ (R00937, EC 1.5.1.3). Catalysed by dihydrofolate reductase: LRP30_34740.
- Tetrahydrofolate <=> 10-Formyltetrahydrofolate. 10-Formyltetrahydrofolate + H2O <=> Formate + Tetrahydrofolate (R00944, EC 3.5.1.10). Catalysed by formyltetrahydrofolate deformylase: purU (LRP30_27435), purU (LRP30_32710).
- Folinic acid <=> 5,10-Methenyltetrahydrofolate. ATP + Folinic acid + H+ <=> ADP + Orthophosphate + 5,10-Methenyltetrahydrofolate (R02301, EC 6.3.3.2). Catalysed by 5-formyltetrahydrofolate cyclo-ligase: LRP30_38675.
- Tetrahydrofolate <=> 10-Formyltetrahydrofolate. L-Methionyl-tRNA + 10-Formyltetrahydrofolate <=> Tetrahydrofolate + N-Formylmethionyl-tRNA (R03940, EC 2.1.2.9). Catalysed by methionyl-tRNA formyltransferase: fmt (LRP30_02335), LRP30_20670, LRP30_31570.
- Tetrahydrofolate <=> 5,10-Methenyltetrahydrofolate. 5'-Phosphoribosylglycinamide + 5,10-Methenyltetrahydrofolate + H2O <=> 5'-Phosphoribosyl-N-formylglycinamide + Tetrahydrofolate (R04326, EC 2.1.2.2). Catalysed by phosphoribosylglycinamide formyltransferase 1: purN.
- Folate <=> Tetrahydrofolate. Tetrahydrofolate + 2 NADP+ <=> Folate + 2 NADPH + 2 H+ (R00940, EC 1.5.1.3). Catalysed by dihydrofolate reductase: LRP30_34740.
- Dihydrofolate <=> Folate. Dihydrofolate + NADP+ <=> Folate + NADPH + H+ (R02236, EC 1.5.1.3). Catalysed by dihydrofolate reductase: LRP30_34740.
- L-Methionine <=> Methanethiol. O-Acetyl-L-homoserine + Methanethiol <=> L-Methionine + Acetate (R00651, EC 2.5.1.49). Catalysed by O-acetylhomoserine (thiol)-lyase: LRP30_02745, LRP30_22500, LRP30_43305.
- Methanethiol <=> Hydrogen sulfide. Methanethiol + Oxygen + H2O <=> Hydrogen sulfide + Formaldehyde + Hydrogen peroxide (R01851, EC 1.8.3.4). Catalysed by methanethiol oxidase: LRP30_02630.
- Thiosulfate <=> Sulfite. Thiosulfate + Cyanide ion <=> Sulfite + Thiocyanate (R01931, EC 2.8.1.1). Catalysed by thiosulfate/3-mercaptopyruvate sulfurtransferase: LRP30_10720, LRP30_26445, sseA.
- Sulfite <=> Sulfate. Sulfite + H2O + 2 Ferricytochrome c <=> Sulfate + 2 Ferrocytochrome c + 2 H+ (R00528, EC 1.8.2.1). Catalysed by sulfite dehydrogenase (cytochrome) subunit B: LRP30_07990; sulfite dehydrogenase (cytochrome) subunit A: LRP30_07995.
- AMP <=> Adenine. AMP + H2O <=> Adenine + D-Ribose 5-phosphate (R00182, EC 3.2.2.4). Catalysed by AMP nucleosidase: LRP30_39795.
- Adenosine <=> Adenine. Adenosine + Orthophosphate <=> Adenine + alpha-D-Ribose 1-phosphate (R01561, EC 2.4.2.1). Catalysed by purine-nucleoside/S-methyl-5'-thioadenosine phosphorylase / adenosine deaminase: pgeF.
- AMP <=> Adenine. AMP + Diphosphate <=> Adenine + 5-Phospho-alpha-D-ribose 1-diphosphate (R00190, EC 2.4.2.7). Catalysed by adenine phosphoribosyltransferase: LRP30_10385.
- ATP <=> AMP. ATP + H2O <=> AMP + Diphosphate (R00087, EC 3.6.1.9). Catalysed by nucleoside triphosphate diphosphatase: mazG.
- ATP <=> 3',5'-Cyclic AMP. ATP <=> 3',5'-Cyclic AMP + Diphosphate (R00089, EC 4.6.1.1). Catalysed by adenylate cyclase: LRP30_00325, LRP30_08000, LRP30_08575, LRP30_08585, LRP30_08915, LRP30_11180, LRP30_22785, LRP30_25975, LRP30_26015, LRP30_38265, LRP30_39855, LRP30_41280, LRP30_41850.
- 3',5'-Cyclic AMP <=> AMP. 3',5'-Cyclic AMP + H2O <=> AMP (R00191, EC 3.1.4.53). Catalysed by 3',5'-cyclic-AMP phosphodiesterase: LRP30_18210.
- dATP <=> dADP. dATP + Pyruvate <=> dADP + Phosphoenolpyruvate (R01138, EC 2.7.1.40). Catalysed by pyruvate kinase: pyk.
- dADP <=> dAMP. ATP + dAMP <=> ADP + dADP (R01547, EC 2.7.4.3). Catalysed by adenylate kinase: LRP30_24260.
- dAMP <=> Deoxyadenosine. dAMP + H2O <=> Deoxyadenosine + Orthophosphate (R02088, EC 3.1.3.5, 3.1.3.89). Catalysed by 5'-nucleotidase: LRP30_11295, LRP30_40640; 5'/3'-nucleotidase: surE; 5'-nucleotidase: LRP30_10700.
- Methanesulfonic acid <=> Sulfite. Methanesulfonic acid + Reduced FMN + Oxygen <=> FMN + Sulfite + H2O + Formaldehyde (R10206, EC 1.14.14.34, 1.14.14.5). Catalysed by alkanesulfonate monooxygenase: ssuD (LRP30_37810).
- Methanethiol <=> Dimethyl sulfide. S-Adenosyl-L-methionine + Methanethiol <=> S-Adenosyl-L-homocysteine + Dimethyl sulfide (R11546, EC 2.1.1.334). Catalysed by methanethiol S-methyltransferase: LRP30_07715, LRP30_39970.
- L-Methionine <=> Methanethiol. L-Methionine + H2O <=> Methanethiol + Ammonia + 2-Oxobutanoate (R00654, EC 4.4.1.11). Catalysed by methionine-gamma-lyase: LRP30_27220, megL (LRP30_40845).
- Cob(II)yrinate a,c diamide <=> Cob(I)yrinate a,c diamide. 2 Cob(II)yrinate a,c diamide + Reduced FMN <=> 2 Cob(I)yrinate a,c diamide + FMN + 2 H+ (R05218, EC 1.16.8.-). Catalysed by cob(II)yrinic acid a,c-diamide reductase: LRP30_07820.
- Cob(I)yrinate a,c diamide <=> Adenosyl cobyrinate a,c diamide. Cob(I)yrinate a,c diamide + ATP <=> Adenosyl cobyrinate a,c diamide + Triphosphate (R05220, EC 2.5.1.17). Catalysed by cob(I)alamin adenosyltransferase: LRP30_03905; cob(I)alamin adenosyltransferase: cobO.
- 1-(5'-Phosphoribosyl)-5-amino-4-imidazolecarboxamide <=> 5-Amino-4-imidazolecarboxyamide. 1-(5'-Phosphoribosyl)-5-amino-4-imidazolecarboxamide + Diphosphate <=> 5-Amino-4-imidazolecarboxyamide + 5-Phospho-alpha-D-ribose 1-diphosphate (R04378, EC 2.4.2.7). Catalysed by adenine phosphoribosyltransferase: LRP30_10385.
- Hypoxanthine <=> Adenine. Adenine + H2O <=> Hypoxanthine + Ammonia (R01244, EC 3.5.4.2). Catalysed by adenine deaminase: LRP30_13970.
- Dimethylallyl diphosphate <=> tRNA containing 6-isopentenyladenosine. Dimethylallyl diphosphate + tRNA adenine <=> Diphosphate + tRNA containing 6-isopentenyladenosine (R01122, EC 2.5.1.75). Catalysed by tRNA dimethylallyltransferase: miaA (LRP30_34710).
- 3-Methyl-2-oxobutanoic acid <=> [Dihydrolipoyllysine-residue (2-methylpropanoyl)transferase] S-(2-methylpropanoyl)dihydrolipoyllysine. 3-Methyl-2-oxobutanoic acid + Enzyme N6-(lipoyl)lysine <=> [Dihydrolipoyllysine-residue (2-methylpropanoyl)transferase] S-(2-methylpropanoyl)dihydrolipoyllysine + CO2 (R01701, EC 1.2.4.4). Catalysed by 2-oxoisovalerate dehydrogenase E1 component subunit alpha: LRP30_15350; 2-oxoisovalerate dehydrogenase E1 component subunit beta: LRP30_15345; 2-oxoisovalerate dehydrogenase E1 component: LRP30_31770.
- 2-Oxobutanoate <=> 2-(alpha-Hydroxypropyl)thiamine diphosphate. 2-Oxobutanoate + Thiamin diphosphate <=> 2-(alpha-Hydroxypropyl)thiamine diphosphate + CO2 (R10996, EC 1.2.4.4). Catalysed by 2-oxoisovalerate dehydrogenase E1 component subunit alpha: LRP30_15350; 2-oxoisovalerate dehydrogenase E1 component subunit beta: LRP30_15345; 2-oxoisovalerate dehydrogenase E1 component: LRP30_31770.
- 2-(alpha-Hydroxypropyl)thiamine diphosphate <=> Enzyme N6-(S-propyldihydrolipoyl)lysine. 2-(alpha-Hydroxypropyl)thiamine diphosphate + Enzyme N6-(lipoyl)lysine <=> Enzyme N6-(S-propyldihydrolipoyl)lysine + Thiamin diphosphate (R10997, EC 1.2.4.4). Catalysed by 2-oxoisovalerate dehydrogenase E1 component subunit alpha: LRP30_15350; 2-oxoisovalerate dehydrogenase E1 component subunit beta: LRP30_15345; 2-oxoisovalerate dehydrogenase E1 component: LRP30_31770.
- (S)-3-Methyl-2-oxopentanoic acid <=> [Dihydrolipoyllysine-residue (2-methylpropanoyl)transferase] S-(2-methylbutanoyl)dihydrolipoyllysine. (S)-3-Methyl-2-oxopentanoic acid + Enzyme N6-(lipoyl)lysine <=> [Dihydrolipoyllysine-residue (2-methylpropanoyl)transferase] S-(2-methylbutanoyl)dihydrolipoyllysine + CO2 (R04225, EC 1.2.4.4). Catalysed by 2-oxoisovalerate dehydrogenase E1 component subunit alpha: LRP30_15350; 2-oxoisovalerate dehydrogenase E1 component subunit beta: LRP30_15345; 2-oxoisovalerate dehydrogenase E1 component: LRP30_31770.
- (S)-2-Methylbutanoyl-CoA <=> [Dihydrolipoyllysine-residue (2-methylpropanoyl)transferase] S-(2-methylbutanoyl)dihydrolipoyllysine. (S)-2-Methylbutanoyl-CoA + Enzyme N6-(dihydrolipoyl)lysine <=> CoA + [Dihydrolipoyllysine-residue (2-methylpropanoyl)transferase] S-(2-methylbutanoyl)dihydrolipoyllysine (R03174, EC 2.3.1.168). Catalysed by 2-oxoisovalerate dehydrogenase E2 component (dihydrolipoyl transacylase): LRP30_15340.
- alpha-D-Glucose <=> D-Fructose (R00878, EC 5.3.1.5). Catalysed by xylose isomerase: xylA (LRP30_40465).
- D-Fructose <=> D-Fructose 6-phosphate. ATP + D-Fructose <=> ADP + D-Fructose 6-phosphate (R00760, EC 2.7.1.4). Catalysed by fructokinase: LRP30_14290.
- D-Fructose 1-phosphate <=> Glycerone phosphate. D-Fructose 1-phosphate <=> Glycerone phosphate + D-Glyceraldehyde (R02568, EC 4.1.2.13). Catalysed by fructose 1,6-bisphosphate aldolase/phosphatase: LRP30_19375; fructose-bisphosphate aldolase, class I: LRP30_38715; fructose-bisphosphate aldolase, class II: fba.
- D-Mannose <=> D-Mannose 6-phosphate. Protein N(pi)-phospho-L-histidine + D-Mannose <=> Protein histidine + D-Mannose 6-phosphate (R02630, EC 2.7.1.191). Catalysed by mannose PTS system EIIA component: LRP30_42370.
- alpha-D-Glucose <=> beta-D-Glucose (R01602, EC 5.1.3.3). Catalysed by aldose 1-epimerase: LRP30_14185.
- beta-D-Glucose <=> beta-D-Glucose 6-phosphate. ATP + beta-D-Glucose <=> ADP + beta-D-Glucose 6-phosphate (R01600, EC 2.7.1.2). Catalysed by glucokinase: glk.
- CTP <=> CMP. CTP + H2O <=> CMP + Diphosphate (R00515, EC 3.6.1.9, 3.6.1.-). Catalysed by nucleoside triphosphate diphosphatase: mazG; nucleoside triphosphate pyrophosphatase: LRP30_03060, LRP30_44870.
- CMP <=> Cytidine. CMP + H2O <=> Cytidine + Orthophosphate (R00511, EC 3.1.3.5). Catalysed by 5'-nucleotidase: LRP30_11295, LRP30_40640; 5'/3'-nucleotidase: surE.
- Uracil <=> Cytosine. Cytosine + H2O <=> Uracil + Ammonia (R00974, EC 3.5.4.1). Catalysed by cytosine/creatinine deaminase: LRP30_16685; cytosine/creatinine deaminase: LRP30_21490.
- CDP <=> CMP. ATP + CMP <=> ADP + CDP (R00512, EC 2.7.4.25). Catalysed by CMP/dCMP kinase: cmk (LRP30_44335).
- dCTP <=> dUTP. dCTP + H2O <=> dUTP + Ammonia (R02325, EC 3.5.4.13). Catalysed by dCTP deaminase: LRP30_42020.
- dUDP <=> dUMP. ATP + dUMP <=> ADP + dUDP (R02098, EC 2.7.4.9). Catalysed by dTMP kinase: tmk.
- L-Lysine <=> (3S)-3,6-Diaminohexanoate (R00461, EC 5.4.3.2). Catalysed by lysine 2,3-aminomutase: LRP30_19340.
- (S)-5-Amino-3-oxohexanoic acid <=> L-3-Aminobutyryl-CoA. (S)-5-Amino-3-oxohexanoic acid + Acetyl-CoA <=> L-3-Aminobutyryl-CoA + Acetoacetate (R10564, EC 2.3.1.247). Catalysed by 3-keto-5-aminohexanoate cleavage enzyme: LRP30_24515.
- D-Lysine <=> 6-Amino-2-oxohexanoate. D-Lysine + 2-Oxo acid <=> 6-Amino-2-oxohexanoate + D-Amino acid (R02851, EC 2.6.1.21). Catalysed by D-alanine transaminase: LRP30_04830.
- L-Serine <=> 5,10-Methylenetetrahydromethanopterin. L-Serine + 5,6,7,8-Tetrahydromethanopterin <=> 5,10-Methylenetetrahydromethanopterin + Glycine + H2O (R09099, EC 2.1.2.1). Catalysed by glycine hydroxymethyltransferase: LRP30_22730.
- D-Glycerate <=> 2-Hydroxy-3-oxopropanoate. D-Glycerate + NAD+ <=> 2-Hydroxy-3-oxopropanoate + NADH + H+ (R01745, EC 1.1.1.60). Catalysed by 2-hydroxy-3-oxopropionate reductase: LRP30_13985, LRP30_17800.
- D-Glycerate <=> 2-Hydroxy-3-oxopropanoate. D-Glycerate + NADP+ <=> 2-Hydroxy-3-oxopropanoate + NADPH + H+ (R01747, EC 1.1.1.60). Catalysed by 2-hydroxy-3-oxopropionate reductase: LRP30_13985, LRP30_17800.
- N-Acetyl-D-glucosamine <=> N-Acetyl-alpha-D-glucosamine 1-phosphate. N-Acetyl-D-glucosamine + ATP <=> N-Acetyl-alpha-D-glucosamine 1-phosphate + ADP (R08968, EC 2.7.1.162, 2.7.1.-). Catalysed by N-acetylmuramate 1-kinase: tsaE.
- Chitobiose <=> N-Acetyl-D-glucosamine. Chitobiose + H2O <=> 2 N-Acetyl-D-glucosamine (R00022, EC 3.2.1.52). Catalysed by beta-N-acetylhexosaminidase: LRP30_04745, nagZ (LRP30_21010).
- Uroporphyrinogen I <=> Coproporphyrinogen I. Uroporphyrinogen I <=> Coproporphyrinogen I + 4 CO2 (R04972, EC 4.1.1.37). Catalysed by uroporphyrinogen decarboxylase: hemE.
- Heme <=> Heme O. Heme + H2O + trans,trans-Farnesyl diphosphate <=> Heme O + Diphosphate (R07411, EC 2.5.1.141). Catalysed by heme o synthase: LRP30_40190, LRP30_41775.
- Heme O <=> Heme A. Heme O + H2O + 2 Acceptor <=> Heme A + 2 Reduced acceptor (R07412, EC 1.17.99.9). Catalysed by heme a synthase: LRP30_22510.
- Hydroxyproline <=> L-1-Pyrroline-3-hydroxy-5-carboxylate. Hydroxyproline + NAD+ <=> L-1-Pyrroline-3-hydroxy-5-carboxylate + NADH + H+ (R03291, EC 1.5.1.2). Catalysed by pyrroline-5-carboxylate reductase: proC.
- Hydroxyproline <=> L-1-Pyrroline-3-hydroxy-5-carboxylate. Hydroxyproline + NADP+ <=> L-1-Pyrroline-3-hydroxy-5-carboxylate + NADPH + H+ (R03293, EC 1.5.1.2). Catalysed by pyrroline-5-carboxylate reductase: proC.
- alpha-D-Ribose 1-phosphate <=> D-Ribose 5-phosphate (R01057, EC 5.4.2.2). Catalysed by phosphoglucomutase: pgm; phosphomannomutase / phosphoglucomutase: LRP30_02245.
- UMP <=> UTP. UTP + H2O <=> UMP + Diphosphate (R00662, EC 3.6.1.9, 3.6.1.-). Catalysed by nucleoside triphosphate diphosphatase: mazG; nucleoside triphosphate pyrophosphatase: LRP30_03060, LRP30_44870.
- UMP <=> Uridine. UMP + H2O <=> Uridine + Orthophosphate (R00963, EC 3.1.3.5). Catalysed by 5'-nucleotidase: LRP30_11295, LRP30_40640; 5'/3'-nucleotidase: surE.
- UMP <=> Uracil. UMP + Diphosphate <=> Uracil + 5-Phospho-alpha-D-ribose 1-diphosphate (R00966, EC 2.4.2.9). Catalysed by uracil phosphoribosyltransferase: upp (LRP30_08085), upp (LRP30_36030).
- Thiamin diphosphate <=> Thiamin triphosphate. Thiamin diphosphate + ADP <=> Thiamin triphosphate + AMP (R11319, EC 2.7.4.3). Catalysed by adenylate kinase: LRP30_24260.
- Inositol 1-phosphate <=> myo-Inositol. Inositol 1-phosphate + H2O <=> myo-Inositol + Orthophosphate (R01185, EC 3.1.3.25). Catalysed by myo-inositol-1(or 4)-monophosphatase: LRP30_05160, LRP30_38730.
- Menaquinone <=> Menaquinol. Menaquinone + H+ + NADH <=> Menaquinol + NAD+ (R02964, EC 1.6.5.2). Catalysed by NAD(P)H dehydrogenase (quinone): wrbA (LRP30_04955).
- 4-Hydroxybenzoate <=> 3,4-Dihydroxybenzoate. 4-Hydroxybenzoate + Oxygen + NADPH + H+ <=> 3,4-Dihydroxybenzoate + NADP+ + H2O (R01298, EC 1.14.13.2). Catalysed by p-hydroxybenzoate 3-monooxygenase: pobA (LRP30_08910), pobA (LRP30_39425).
- 2-Polyprenyl-6-methoxyphenol <=> 2-Polyprenyl-6-methoxy-1,4-benzoquinone. 2-Polyprenyl-6-methoxyphenol + Oxygen <=> 2-Polyprenyl-6-methoxy-1,4-benzoquinone + H2O (R08773, EC 1.14.13.-). Catalysed by 2-octaprenyl-6-methoxyphenol hydroxylase: LRP30_00160, LRP30_20475.
- 2-Polyprenyl-6-methoxy-1,4-benzoquinone <=> 2-Polyprenyl-3-methyl-6-methoxy-1,4-benzoquinone. 2-Polyprenyl-6-methoxy-1,4-benzoquinone + S-Adenosyl-L-methionine <=> 2-Polyprenyl-3-methyl-6-methoxy-1,4-benzoquinone + S-Adenosyl-L-homocysteine (R08774). Catalysed by demethylmenaquinone methyltransferase / 2-methoxy-6-polyprenyl-1,4-benzoquinol methylase: ubiE.
- Links Ubiquinol and Ubiquinone. 2 Ubiquinol + Oxygen + 4 H+ <=> 2 Ubiquinone + 2 H2O + 4 H+ (R11325, EC 7.1.1.7). Catalysed by cytochrome bd ubiquinol oxidase subunit I: LRP30_15860, LRP30_37540, LRP30_41895; cytochrome bd ubiquinol oxidase subunit II: LRP30_15865, cydB (LRP30_37545), cydB (LRP30_41890).
- Links Ubiquinol and Ubiquinone. 2 Ubiquinol + Oxygen + 8 H+ <=> 2 Ubiquinone + 2 H2O + 8 H+ (R11335, EC 7.1.1.3). Catalysed by cytochrome o ubiquinol oxidase subunit II: LRP30_11475, cyoA (LRP30_41770), cyoA (LRP30_42875); cytochrome o ubiquinol oxidase subunit I: cyoB (LRP30_11480), cyoB (LRP30_41765), cyoB (LRP30_42880).
- meso-2,6-Diaminoheptanedioate <=> UDP-N-acetylmuramoyl-L-alanyl-gamma-D-glutamyl-meso-2,6-diaminopimelate. ATP + UDP-N-acetylmuramoyl-L-alanyl-D-glutamate + meso-2,6-Diaminoheptanedioate <=> ADP + Orthophosphate + UDP-N-acetylmuramoyl-L-alanyl-gamma-D-glutamyl-meso-2,6-diaminopimelate (R02788, EC 6.3.2.13). Catalysed by UDP-N-acetylmuramoyl-L-alanyl-D-glutamate--2,6-diaminopimelate ligase: LRP30_35175.
- UDP-N-acetylmuramoyl-L-alanyl-gamma-D-glutamyl-meso-2,6-diaminopimelate <=> UDP-N-acetylmuramoyl-L-alanyl-D-glutamyl-6-carboxy-L-lysyl-D-alanyl-D-alanine. ATP + UDP-N-acetylmuramoyl-L-alanyl-gamma-D-glutamyl-meso-2,6-diaminopimelate + D-Alanyl-D-alanine <=> ADP + Orthophosphate + UDP-N-acetylmuramoyl-L-alanyl-D-glutamyl-6-carboxy-L-lysyl-D-alanyl-D-alanine (R04617, EC 6.3.2.10). Catalysed by UDP-N-acetylmuramoyl-tripeptide--D-alanyl-D-alanine ligase: LRP30_35170.
- UDP-N-acetylmuramoyl-L-alanyl-D-glutamyl-6-carboxy-L-lysyl-D-alanyl-D-alanine <=> Undecaprenyl-diphospho-N-acetylmuramoyl-L-alanyl-D-glutamyl-meso-2,6-diaminopimeloyl-D-alanyl-D-alanine. UDP-N-acetylmuramoyl-L-alanyl-D-glutamyl-6-carboxy-L-lysyl-D-alanyl-D-alanine + di-trans,poly-cis-Undecaprenyl phosphate <=> UMP + Undecaprenyl-diphospho-N-acetylmuramoyl-L-alanyl-D-glutamyl-meso-2,6-diaminopimeloyl-D-alanyl-D-alanine (R05630, EC 2.7.8.13). Catalysed by phospho-N-acetylmuramoyl-pentapeptide-transferase: mraY (LRP30_35165).
- Undecaprenyl-diphospho-N-acetylmuramoyl-L-alanyl-D-glutamyl-meso-2,6-diaminopimeloyl-D-alanyl-D-alanine <=> Undecaprenyl-diphospho-N-acetylmuramoyl-(N-acetylglucosamine)-L-alanyl-D-glutamyl-meso-2,6-diaminopimeloyl-D-alanyl-D-alanine. Undecaprenyl-diphospho-N-acetylmuramoyl-L-alanyl-D-glutamyl-meso-2,6-diaminopimeloyl-D-alanyl-D-alanine + UDP-N-acetyl-alpha-D-glucosamine <=> Undecaprenyl-diphospho-N-acetylmuramoyl-(N-acetylglucosamine)-L-alanyl-D-glutamyl-meso-2,6-diaminopimeloyl-D-alanyl-D-alanine + UDP (R05032, EC 2.4.1.227). Catalysed by UDP-N-acetylglucosamine--N-acetylmuramyl-(pentapeptide) pyrophosphoryl-undecaprenol N-acetylglucosamine transferase: murG (LRP30_35150).
- UDP-glucose <=> D-Glucose 1-phosphate. UDP-glucose + H2O <=> UMP + D-Glucose 1-phosphate (R00287, EC 3.6.1.9). Catalysed by nucleoside triphosphate diphosphatase: mazG.
- Sucrose <=> D-Glucose + D-Fructose. Sucrose + H2O <=> D-Fructose + D-Glucose (R00801, EC 3.2.1.20). Catalysed by alpha-glucosidase: LRP30_28970, LRP30_43635.
- UDP-glucose <=> alpha,alpha'-Trehalose 6-phosphate. UDP-glucose + alpha-D-Glucose 6-phosphate <=> UDP + alpha,alpha'-Trehalose 6-phosphate (R02737, EC 2.4.1.15). Catalysed by trehalose 6-phosphate synthase: LRP30_01595, LRP30_03190, LRP30_31365.
- alpha,alpha'-Trehalose 6-phosphate <=> alpha,alpha-Trehalose. alpha,alpha'-Trehalose 6-phosphate + H2O <=> alpha,alpha-Trehalose + Orthophosphate (R02778, EC 3.1.3.12). Catalysed by trehalose 6-phosphate phosphatase: otsB (LRP30_01590).
- Cellobiose <=> D-Glucose. Cellobiose + H2O <=> 2 D-Glucose (R00306, EC 3.2.1.21). Catalysed by beta-glucosidase: LRP30_28485.
- Cellulose <=> Cellodextrin. Cellulose + H2O <=> Cellulose + Cellodextrin (R11307, EC 3.2.1.4). Catalysed by endoglucanase: LRP30_14690.
- Cellodextrin <=> Cellobiose. Cellodextrin + (n-2) H2O <=> (n-2) D-Glucose + Cellobiose (R02887, EC 3.2.1.21). Catalysed by beta-glucosidase: LRP30_28485.
- Cellodextrin <=> Cellobiose (R11308, EC 3.2.1.4). Catalysed by endoglucanase: LRP30_14690.
- beta-D-Glucoside <=> D-Glucose. beta-D-Glucoside + H2O <=> D-Glucose + ROH (R03527, EC 3.2.1.21). Catalysed by beta-glucosidase: LRP30_28485.
- D-Glucuronolactone <=> D-Glucarate. D-Glucuronolactone + NAD+ + 2 H2O <=> D-Glucarate + NADH + H+ (R02957, EC 1.2.1.3). Catalysed by aldehyde dehydrogenase (NAD+): LRP30_04780, LRP30_11995, LRP30_15380, LRP30_15780, LRP30_34365.
- D-Glucarate <=> 5-Dehydro-4-deoxy-D-glucarate. D-Glucarate <=> 5-Dehydro-4-deoxy-D-glucarate + H2O (R02752, EC 4.2.1.40). Catalysed by glucarate dehydratase: gudD (LRP30_27050).
- 5-Dehydro-4-deoxy-D-glucarate <=> 2,5-Dioxopentanoate. 5-Dehydro-4-deoxy-D-glucarate <=> 2,5-Dioxopentanoate + H2O + CO2 (R02279, EC 4.2.1.41). Catalysed by 5-dehydro-4-deoxyglucarate dehydratase: kdgD (LRP30_27045).
- 2,5-Dioxopentanoate <=> 2-Oxoglutarate. 2,5-Dioxopentanoate + NAD+ + H2O <=> 2-Oxoglutarate + NADH + H+ (R11768, EC 1.2.1.-). Catalysed by alpha-ketoglutaric semialdehyde dehydrogenase: LRP30_27055.
- D-Glucarate <=> 2-Dehydro-3-deoxy-D-glucarate. D-Glucarate <=> 2-Dehydro-3-deoxy-D-glucarate + H2O (R08056, EC 4.2.1.40). Catalysed by glucarate dehydratase: gudD.
- 2-Dehydro-3-deoxy-L-arabinonate <=> 2,5-Dioxopentanoate. 2-Dehydro-3-deoxy-L-arabinonate <=> 2,5-Dioxopentanoate + H2O (R02278, EC 4.2.1.43). Catalysed by 2-keto-3-deoxy-L-arabinonate dehydratase: LRP30_02625.
- O-Succinyl-L-homoserine <=> L-Homocysteine. O-Succinyl-L-homoserine + Hydrogen sulfide <=> L-Homocysteine + Succinate (R01288, EC 2.5.1.-). Catalysed by O-succinylhomoserine sulfhydrylase: LRP30_42025.
- Indole-3-acetaldehyde <=> Indole-3-acetate. Indole-3-acetaldehyde + NAD+ + H2O <=> Indole-3-acetate + NADH + H+ (R02678, EC 1.2.1.3). Catalysed by aldehyde dehydrogenase (NAD+): LRP30_04780, LRP30_11995, LRP30_15380, LRP30_15780, LRP30_34365.
- (Indol-3-yl)acetamide <=> Indole-3-acetate. (Indol-3-yl)acetamide + H2O <=> Indole-3-acetate + Ammonia (R03096, EC 3.5.1.4). Catalysed by amidase: LRP30_01830, LRP30_07865, LRP30_12435, LRP30_14330, LRP30_16755, LRP30_17310, LRP30_35785, LRP30_39715, LRP30_43120, LRP30_43310.
- (Indol-3-yl)acetamide <=> 3-Indoleacetonitrile. (Indol-3-yl)acetamide <=> 3-Indoleacetonitrile + H2O (R04020, EC 4.2.1.84). Catalysed by nitrile hydratase subunit alpha: nthA (LRP30_20045); nitrile hydratase subunit beta: nthB (LRP30_20040).
- 3-Indoleacetonitrile <=> Indole-3-acetate. 3-Indoleacetonitrile + 2 H2O <=> Indole-3-acetate + Ammonia (R03093, EC 3.5.5.1). Catalysed by nitrilase: LRP30_23260, LRP30_41545.
- Benzoyl-CoA <=> Benzoate. ATP + Benzoate + CoA <=> AMP + Diphosphate + Benzoyl-CoA (R01422, EC 6.2.1.25). Catalysed by 4-hydroxybenzoate-CoA ligase: LRP30_42145.
- 4-Hydroxybenzoyl-CoA <=> 4-Hydroxybenzoate. ATP + 4-Hydroxybenzoate + CoA <=> AMP + Diphosphate + 4-Hydroxybenzoyl-CoA (R01300, EC 6.2.1.27). Catalysed by 4-hydroxybenzoate-CoA ligase: LRP30_42145.
- 4-Hydroxybenzoyl-CoA <=> 4-Hydroxybenzoate. 4-Hydroxybenzoyl-CoA + H2O <=> 4-Hydroxybenzoate + CoA (R01301, EC 3.1.2.23). Catalysed by 4-hydroxybenzoyl-CoA thioesterase: LRP30_14905, LRP30_39465.
- Phenylacetyl-CoA <=> Phenylacetic acid. Phenylacetyl-CoA + H2O <=> Phenylacetic acid + CoA (R09840, EC 3.1.2.-). Catalysed by acyl-CoA thioesterase: paaI (LRP30_12355).
- 3-Oxoadipate <=> 2-Maleylacetate. 3-Oxoadipate + NAD+ <=> 2-Maleylacetate + NADH + H+ (R02988, EC 1.3.1.32). Catalysed by maleylacetate reductase: LRP30_14620.
- 3-Oxoadipate <=> 2-Maleylacetate. 3-Oxoadipate + NADP+ <=> 2-Maleylacetate + NADPH + H+ (R02989, EC 1.3.1.32). Catalysed by maleylacetate reductase: LRP30_14620.
- L-Formylkynurenine <=> Formylanthranilate. L-Formylkynurenine + H2O <=> Formylanthranilate + L-Alanine (R03936, EC 3.7.1.3). Catalysed by kynureninase: kynU.
- Formylanthranilate <=> Anthranilate. Formylanthranilate + H2O <=> Formate + Anthranilate (R00988, EC 3.5.1.9). Catalysed by arylformamidase: LRP30_18305.
- Anthranilate <=> L-Kynurenine. L-Kynurenine + H2O <=> Anthranilate + L-Alanine (R00987, EC 3.7.1.3). Catalysed by kynureninase: kynU.
- 3-Hydroxyanthranilate <=> Cinnavalininate. 2 3-Hydroxyanthranilate + 4 Oxygen <=> Cinnavalininate + 2 Superoxide + 2 Hydrogen peroxide + 2 H+ (R02670, EC 1.11.1.21, 1.11.1.6). Catalysed by catalase: LRP30_28810, LRP30_37275; catalase-peroxidase: katG.
- Nicotinate D-ribonucleotide <=> Nicotinate. Nicotinate D-ribonucleotide + Diphosphate + ADP + Orthophosphate <=> Nicotinate + 5-Phospho-alpha-D-ribose 1-diphosphate + ATP + H2O + H+ (R01724, EC 6.3.4.21). Catalysed by nicotinate phosphoribosyltransferase: pncB (LRP30_08875).
- Nicotinate <=> Nicotinamide. Nicotinamide + H2O <=> Nicotinate + Ammonia (R01268, EC 3.5.1.19). Catalysed by nicotinamidase/pyrazinamidase: pncA (LRP30_20310), pncA (LRP30_44680).
- Nicotinate D-ribonucleotide <=> Deamino-NAD+. Deamino-NAD+ + H2O <=> AMP + Nicotinate D-ribonucleotide (R03004, EC 3.6.1.22, 3.6.1.9). Catalysed by NAD+ diphosphatase: nudC (LRP30_02260); nucleoside triphosphate diphosphatase: mazG.
- Nicotinate D-ribonucleotide <=> Nicotinate D-ribonucleoside. Nicotinate D-ribonucleotide + H2O <=> Nicotinate D-ribonucleoside + Orthophosphate (R03346, EC 3.1.3.5). Catalysed by 5'-nucleotidase: LRP30_11295, LRP30_40640; 5'/3'-nucleotidase: surE.
- NAD+ <=> NADP+. ATP + NAD+ <=> ADP + NADP+ (R00104, EC 2.7.1.23). Catalysed by NAD+ kinase: LRP30_25430.
- NAD+ <=> Nicotinamide. NAD+ + Histone N6-acetyl-L-lysine + H2O <=> Nicotinamide + Histone-L-lysine + O-Acetyl-ADP-ribose + H+ (R10633, EC 2.3.1.286). Catalysed by NAD-dependent protein deacetylase/lipoamidase: LRP30_19505.
- NAD+ <=> Nicotinamide. NAD+ + Protein N6-acetyl-L-lysine + H2O <=> Nicotinamide + Protein lysine + O-Acetyl-ADP-ribose + H+ (R10634, EC 2.3.1.286). Catalysed by NAD-dependent protein deacetylase/lipoamidase: LRP30_19505.
- NAD+ <=> NADP+. NADPH + NAD+ + H+ <=> NADP+ + NADH + H+ (R13176, EC 7.1.1.1). Catalysed by proton-translocating NAD(P)+ transhydrogenase subunit alpha: LRP30_33335, LRP30_33340, LRP30_38220, LRP30_38225, LRP30_41190, LRP30_41195; proton-translocating NAD(P)+ transhydrogenase subunit beta: LRP30_33330, LRP30_38215, LRP30_41200.
- dGDP <=> dGTP. dGTP + Pyruvate <=> dGDP + Phosphoenolpyruvate (R01858, EC 2.7.1.40). Catalysed by pyruvate kinase: pyk.
- dGDP <=> dGMP. ATP + dGMP <=> ADP + dGDP (R02090, EC 2.7.4.8). Catalysed by guanylate kinase: gmk.
- dCDP <=> dCMP. ATP + dCMP <=> ADP + dCDP (R01665, EC 2.7.4.25). Catalysed by CMP/dCMP kinase: cmk.
- Links Enzyme N6-(lipoyl)lysine + 4-Methyl-2-oxopentanoate and [Dihydrolipoyllysine-residue (2-methylpropanoyl)transferase] S-(3-methylbutanoyl)dihydrolipoyllysine. 4-Methyl-2-oxopentanoate + Enzyme N6-(lipoyl)lysine <=> [Dihydrolipoyllysine-residue (2-methylpropanoyl)transferase] S-(3-methylbutanoyl)dihydrolipoyllysine + CO2 (R01702, EC 1.2.4.4). Catalysed by 2-oxoisovalerate dehydrogenase E1 component subunit alpha: LRP30_15350; 2-oxoisovalerate dehydrogenase E1 component subunit beta: LRP30_15345; 2-oxoisovalerate dehydrogenase E1 component: LRP30_31770.
- L-Alanine <=> Pyruvate. L-Alanine + NAD+ + H2O <=> Pyruvate + Ammonia + NADH + H+ (R00396, EC 1.4.1.1). Catalysed by alanine dehydrogenase: ald (LRP30_06760), ald (LRP30_14050), ald (LRP30_33525).
- L-Alanine <=> D-Alanine (R00401, EC 5.1.1.1). Catalysed by alanine racemase: alr (LRP30_17825).
- 2,3-Dihydroxytoluene <=> 2-Hydroxy-6-keto-2,4-heptadienoate. 2,3-Dihydroxytoluene + Oxygen <=> 2-Hydroxy-6-keto-2,4-heptadienoate (R04089, EC 1.13.11.2). Catalysed by catechol 2,3-dioxygenase: LRP30_02060, LRP30_07900.
- Formate <=> CO2. Formate + NAD+ <=> H+ + CO2 + NADH (R00519, EC 1.17.1.9). Catalysed by formate dehydrogenase major subunit: fdhF (LRP30_08785), fdhF (LRP30_13800), LRP30_15110, LRP30_37465; formate dehydrogenase iron-sulfur subunit: LRP30_13805, fdh3B (LRP30_15115), fdh3B (LRP30_37460); formate dehydrogenase subunit delta: LRP30_13790; formate dehydrogenase subunit gamma: LRP30_13810, LRP30_15120, LRP30_37455; formate dehydrogenase beta subunit: LRP30_08780.
- Formyl-CoA <=> Oxalyl-CoA. Oxalyl-CoA <=> Formyl-CoA + CO2 (R01908, EC 4.1.1.8). Catalysed by oxalyl-CoA decarboxylase: oxc (LRP30_13920).
- Formyl-CoA + Oxalate <=> Oxalyl-CoA + Formate. Formyl-CoA + Oxalate <=> Formate + Oxalyl-CoA (R07290, EC 2.8.3.16). Catalysed by formyl-CoA transferase: frc (LRP30_13915).
- 4-Guanidinobutanamide <=> 4-Guanidinobutanoate. 4-Guanidinobutanamide + H2O <=> 4-Guanidinobutanoate + Ammonia (R03180, EC 3.5.1.4). Catalysed by amidase: LRP30_01830, LRP30_07865, LRP30_12435, LRP30_14330, LRP30_16755, LRP30_17310, LRP30_35785, LRP30_39715, LRP30_43120, LRP30_43310.
- 4-Guanidinobutanoate <=> 4-Aminobutanoate. L-Arginine + 4-Aminobutanoate <=> L-Ornithine + 4-Guanidinobutanoate (R01989, EC 2.1.4.1). Catalysed by glycine amidinotransferase: LRP30_14940.
- D-Arginine <=> 5-Guanidino-2-oxopentanoate. D-Arginine + 2-Oxo acid <=> 5-Guanidino-2-oxopentanoate + D-Amino acid (R02924, EC 2.6.1.21). Catalysed by D-alanine transaminase: LRP30_04830.
- L-Arginine <=> 5-Guanidino-2-oxopentanoate. L-Arginine + Pyruvate <=> 5-Guanidino-2-oxopentanoate + L-Alanine (R08197, EC 2.6.1.84). Catalysed by arginine:pyruvate transaminase: LRP30_32045.
- L-Arginine <=> Octopine. Octopine + H2O + Acceptor <=> L-Arginine + Pyruvate + Reduced acceptor (R12707). Catalysed by octopine oxidase subunit A: LRP30_38570; octopine oxidase subunit B: LRP30_38580.
- Indole <=> L-Tryptophan. L-Serine + Indole <=> L-Tryptophan + H2O (R00674, EC 4.2.1.20). Catalysed by tryptophan synthase alpha chain: trpA; tryptophan synthase beta chain: trpB.
- 3-Dehydroshikimate <=> Shikimate. Shikimate + NAD+ <=> 3-Dehydroshikimate + NADH + H+ (R06847, EC 1.1.1.24). Catalysed by quinate/shikimate dehydrogenase (NAD+): LRP30_29860, LRP30_42230.
- Pyridoxal phosphate <=> Pyridoxamine phosphate. Pyridoxamine phosphate + H2O + Oxygen <=> Pyridoxal phosphate + Ammonia + Hydrogen peroxide (R00277, EC 1.4.3.5). Catalysed by pyridoxamine 5'-phosphate oxidase: pdxH.
- Pyridoxamine phosphate <=> Pyridoxamine. ATP + Pyridoxamine <=> ADP + Pyridoxamine phosphate (R02493, EC 2.7.1.35). Catalysed by pyridoxine kinase: pdxY.
- D-Gluconic acid <=> D-Glucono-1,5-lactone. D-Glucono-1,5-lactone + H2O <=> D-Gluconic acid (R01519, EC 3.1.1.17). Catalysed by gluconolactonase: LRP30_01290, LRP30_09195, LRP30_11965, LRP30_12000, LRP30_12645, LRP30_14700, LRP30_34435, LRP30_35600.
- D-Glucono-1,5-lactone <=> beta-D-Glucose. beta-D-Glucose + NAD+ <=> D-Glucono-1,5-lactone + NADH + H+ (R01520, EC 1.1.1.47). Catalysed by glucose 1-dehydrogenase: LRP30_36100, LRP30_38540.
- D-Glucono-1,5-lactone <=> beta-D-Glucose. beta-D-Glucose + NADP+ <=> D-Glucono-1,5-lactone + NADPH + H+ (R01521, EC 1.1.1.47). Catalysed by glucose 1-dehydrogenase: LRP30_36100, LRP30_38540.
- D-Glucono-1,5-lactone <=> D-Glucose. D-Glucose + Ubiquinone <=> D-Glucono-1,5-lactone + Ubiquinol (R06620, EC 1.1.5.2). Catalysed by quinoprotein glucose dehydrogenase: LRP30_26585.

Name of this pathway: Metabolic pathways - Bradyrhizobium sp. C-145
KEGG pathway braz01100
